One subsystem of GCA_002925905.1 (dienerlab/2026_strain_course), a genome-scale metabolic model of an organism or community that the file does not name: 4 reactions and 2 genes.

reaction | equation | compartment | EC | gene rule | PMID
UDP-N-acetyl-D-glucosamine 2-epimerase | H2O + UDP-N-acetylglucosamine -> UDP + N-Acetyl-D-mannosamine | cytosol | 5.1.3.14 | PRDB01000001_1_402 | -
UDP-N-acetyl-D-glucosamine 2-epimerase | UDP-N-acetylglucosamine <-> UDP-N-acetyl-D-mannosamine | cytosol | 5.1.3.14 | PRDB01000001_1_402 | -
N-acetyl-D-mannosamine N-acetylmannosaminohydrolase | H2O + UDP-N-acetyl-D-mannosamine -> UDP + N-Acetyl-D-mannosamine | cytosol | 5.1.3.14 | PRDB01000001_1_402 | -
UDP-N-acetyl-D-glucosamine:undecaprenyl-phosphate N-acetyl-D-glucosamine phosphotransferase | UDP-N-acetylglucosamine + Undecaprenylphosphate <-> UMP + Undecaprenyl diphospho N-acetyl-glucosamine | cytosol | 2.7.8.33 | PRDB01000001_1_400 | -

Genes: PRDB01000001_1_402, PRDB01000001_1_400

Subsystem: Escherichia coli serotype O:85/Salmonella enterica serotype O:17 O antigen biosynthesis